One subsystem of iJN1463_naringenin_mod (SBGlab/introduccion_a_FLYCOP), a genome-scale metabolic model of Pseudomonas putida KT2440: 286 reactions and 231 genes (part 2 of 2).
The model file names no subsystems; reactions are grouped by the subsystem or pathway that their identifiers have in BiGG, VMH, KEGG or MetaCyc, so a group may be only a fragment of its pathway.

137. Phosphatidylglycerol transport via ABC system (n-C16:1, periplasm)
   ATP [cytosol] + H2O [cytosol] + Phosphatidylglycerol (dihexadec-9-enoyl, n-C16:1) [cytosol] -> ADP [cytosol] + H+ [cytosol] + Phosphate [cytosol] + Phosphatidylglycerol (dihexadec-9-enoyl, n-C16:1) [periplasm]
   Genes: PP_4935

138. Phosphatidylglycerol transport via ABC system (n-C18:0, periplasm)
   ATP [cytosol] + H2O [cytosol] + Phosphatidylglycerol (dioctadecanoyl, n-C18:0) [cytosol] -> ADP [cytosol] + H+ [cytosol] + Phosphate [cytosol] + Phosphatidylglycerol (dioctadecanoyl, n-C18:0) [periplasm]
   Genes: PP_4935

139. Phosphatidylglycerol transport via ABC system (n-C18:1, periplasm)
   ATP [cytosol] + H2O [cytosol] + Phosphatidylglycerol (dioctadec-11-enoyl, n-C18:1) [cytosol] -> ADP [cytosol] + H+ [cytosol] + Phosphate [cytosol] + Phosphatidylglycerol (dioctadec-11-enoyl, n-C18:1) [periplasm]
   Genes: PP_4935

140. Phosphatidylglycerophosphate transport via ABC system (n-C12:0, periplasm)
   ATP [cytosol] + H2O [cytosol] + Phosphatidylglycerophosphate (didodecanoyl, n-C12:0) [cytosol] -> ADP [cytosol] + H+ [cytosol] + Phosphate [cytosol] + Phosphatidylglycerophosphate (didodecanoyl, n-C12:0) [periplasm]
   Genes: PP_4935

141. Phosphatidylglycerophosphate transport via ABC system (n-C14:0, periplasm)
   ATP [cytosol] + H2O [cytosol] + Phosphatidylglycerophosphate (ditetradecanoyl, n-C14:0) [cytosol] -> ADP [cytosol] + H+ [cytosol] + Phosphate [cytosol] + Phosphatidylglycerophosphate (ditetradecanoyl, n-C14:0) [periplasm]
   Genes: PP_4935

142. Phosphatidylglycerophosphate transport via ABC system (n-C14:1, periplasm)
   ATP [cytosol] + H2O [cytosol] + Phosphatidylglycerophosphate (ditetradec-7-enoyl, n-C14:1) [cytosol] -> ADP [cytosol] + H+ [cytosol] + Phosphate [cytosol] + Phosphatidylglycerophosphate (ditetradec-7-enoyl, n-C14:1) [periplasm]
   Genes: PP_4935

143. Phosphatidylglycerophosphate transport via ABC system (n-C16:0, periplasm)
   ATP [cytosol] + H2O [cytosol] + Phosphatidylglycerophosphate (dihexadecanoyl, n-C16:0) [cytosol] -> ADP [cytosol] + H+ [cytosol] + Phosphate [cytosol] + Phosphatidylglycerophosphate (dihexadecanoyl, n-C16:0) [periplasm]
   Genes: PP_4935

144. Phosphatidylglycerophosphate transport via ABC system (n-C16:1, periplasm)
   ATP [cytosol] + H2O [cytosol] + Phosphatidylglycerophosphate (dihexadec-9-enoyl, n-C16:1) [cytosol] -> ADP [cytosol] + H+ [cytosol] + Phosphate [cytosol] + Phosphatidylglycerophosphate (dihexadec-9-enoyl, n-C16:1) [periplasm]
   Genes: PP_4935

145. Phosphatidylglycerophosphate transport via ABC system (n-C18:0, periplasm)
   ATP [cytosol] + H2O [cytosol] + Phosphatidylglycerophosphate (dioctadecanoyl, n-C18:0) [cytosol] -> ADP [cytosol] + H+ [cytosol] + Phosphate [cytosol] + Phosphatidylglycerophosphate (dioctadecanoyl, n-C18:0) [periplasm]
   Genes: PP_4935

146. Phosphatidylglycerophosphate transport via ABC system (n-C18:1, periplasm)
   ATP [cytosol] + H2O [cytosol] + Phosphatidylglycerophosphate (dioctadec-11-enoyl, n-C18:1) [cytosol] -> ADP [cytosol] + H+ [cytosol] + Phosphate [cytosol] + Phosphatidylglycerophosphate (dioctadec-11-enoyl, n-C18:1) [periplasm]
   Genes: PP_4935

147. L-phenylalanine reversible transport via proton symport (periplasm)
   H+ [periplasm] + L-Phenylalanine [periplasm] <-> H+ [cytosol] + L-Phenylalanine [cytosol]
   Genes: PP_4492 or PP_4495 or PP_0927

148. Phenylpyruvate transport in via proton symport
   H+ [periplasm] + Phenylpyruvate [periplasm] <-> H+ [cytosol] + Phenylpyruvate [cytosol]

149. Phosphate transport in via three Na+ symporter (periplasm)
   3 Sodium [periplasm] + Phosphate [periplasm] -> 3 Sodium [cytosol] + Phosphate [cytosol]
   Genes: PP_0145 Closed in the default model.

150. Pantothenate sodium symporter (periplasm)
   Sodium [periplasm] + (R)-Pantothenate [periplasm] -> Sodium [cytosol] + (R)-Pantothenate [cytosol]
   Genes: PP_4524

151. Pyrrolo quinoline quinone transport inner membrane
   Reduced pyrroloquinoline-quinone [cytosol] <-> Reduced pyrroloquinoline-quinone [periplasm]

152. Pyrrolo quinoline quinone transport inner membrane
   Pyrroloquinoline-quinone [cytosol] <-> Pyrroloquinoline-quinone [periplasm]

153. L-Prolinylglycine (Pro-Gly) transport via ABC system (periplasm)
   ATP [cytosol] + H2O [cytosol] + L-Prolinylglycine [periplasm] -> ADP [cytosol] + H+ [cytosol] + Phosphate [cytosol] + L-Prolinylglycine [cytosol]
   Genes: (PP_0882 or PP_0884 or PP_0885) and PP_0881 and PP_0880 and PP_0879 and PP_0878

154. L-proline transport via ABC system (periplasm)
   ATP [cytosol] + H2O [cytosol] + L-Proline [periplasm] -> ADP [cytosol] + H+ [cytosol] + Phosphate [cytosol] + L-Proline [cytosol]
   Genes: (PP_1297 and PP_1299 and PP_1300 and PP_1298) or (PP_2774 and PP_2775) or (PP_0868 and (PP_0869 or PP_0871) and PP_0870)

155. L-proline reversible transport via proton symport (periplasm)
   H+ [periplasm] + L-Proline [periplasm] -> H+ [cytosol] + L-Proline [cytosol]
   Genes: PP_2914 or PP_5031 or PP_1059

156. Na+/Proline-L symporter (periplasm)
   Sodium [periplasm] + L-Proline [periplasm] -> Sodium [cytosol] + L-Proline [cytosol]
   Genes: PP_4946

157. Putrescine transport via ABC system (periplasm), EC 3.6.3.31
   ATP [cytosol] + H2O [cytosol] + Putrescine [periplasm] -> ADP [cytosol] + H+ [cytosol] + Phosphate [cytosol] + Putrescine [cytosol]
   Genes: (PP_0411 and PP_0413 and PP_0414 and PP_0412) or (PP_5180 and PP_5179 and PP_5178 and PP_5177) or (PP_5181 and PP_5179 and PP_5178 and PP_5177) or (PP_3147 and PP_5179 and PP_5178 and PP_5177) or (PP_5341 and PP_5179 and PP_5178 and PP_5177) or (PP_0873 and PP_5179 and PP_5178 and PP_5177)

158. Putrescine transport in via proton symport
   H+ [periplasm] + Putrescine [periplasm] -> H+ [cytosol] + Putrescine [cytosol]
   Genes: PP_1229 or PP_2586 or PP_2802

159. Pyridoxamine import
   Pyridoxamine [periplasm] -> Pyridoxamine [cytosol]

160. P methyltoluene passive diffusion
   P-methyltoluene [periplasm] -> P-methyltoluene [cytosol]

161. Quinateproton symport transport
   H+ [periplasm] + Quinate [periplasm] <-> H+ [cytosol] + Quinate [cytosol]
   Genes: PP_2553

162. R 3 Hydroxy acid transport diffusion C100   periplasm
   3 hydroxydecanoic acid [periplasm] <-> 3 hydroxydecanoic acid [cytosol]

163. R 3 Hydroxy acid transport diffusion C101   periplasm
   3 Hydroxy 4Z decenic acid [periplasm] <-> 3 Hydroxy 4Z decenic acid [cytosol]

164. R 3 Hydroxy acid transport diffusion C120   periplasm
   3 Hydroxydodecanoic acid [periplasm] <-> 3 Hydroxydodecanoic acid [cytosol]

165. R 3 Hydroxy acid transport diffusion C121d6   periplasm
   3 Hydroxydodecanoic 6 en acid [periplasm] <-> 3 Hydroxydodecanoic 6 en acid [cytosol]

166. R 3 Hydroxy acid transport diffusion C121   periplasm
   3 Hydroxydodecanoic 5 en acid [periplasm] <-> 3 Hydroxydodecanoic 5 en acid [cytosol]

167. R 3 Hydroxy acid transport diffusion C140   periplasm
   3 Hydroxytetradecanoic acid [periplasm] <-> 3 Hydroxytetradecanoic acid [cytosol]

168. R 3 Hydroxy acid transport diffusion C141   periplasm
   3 hydroxy 5Z tetradecenic acid [periplasm] <-> 3 hydroxy 5Z tetradecenic acid [cytosol]

169. R 3 Hydroxy acid transport diffusion C141   periplasm
   3 hydroxy cis myristol 7 en [periplasm] <-> 3 hydroxy cis myristol 7 en [cytosol]

170. R 3 Hydroxy acid transport diffusion C142   periplasm
   3 hydroxy 5Z 8Z tetradecedienic acid [periplasm] <-> 3 hydroxy 5Z 8Z tetradecedienic acid [cytosol]

171. R 3 Hydroxy acid transport diffusion C160   periplasm
   3 Hydroxyhexadecanoic acid [periplasm] <-> 3 Hydroxyhexadecanoic acid [cytosol]

172. R 3 Hydroxy acid transport diffusion C40   periplasm
   (R)-3-Hydroxybutanoate [periplasm] <-> (R)-3-Hydroxybutanoate [cytosol]

173. R 3 Hydroxy acid transport diffusion C50   periplasm
   3 Hydroxypentanoic acid [periplasm] <-> 3 Hydroxypentanoic acid [cytosol]

174. R 3 Hydroxy acid transport diffusion C60   periplasm
   3 hydroxyhexanoic acid [periplasm] <-> 3 hydroxyhexanoic acid [cytosol]

175. R 3 Hydroxy acid transport diffusion C70   periplasm
   3 hydroxyheptanoic acid [periplasm] <-> 3 hydroxyheptanoic acid [cytosol]

176. R 3 Hydroxy acid transport diffusion C80   periplasm
   3 hydroxyoctanoic acid [periplasm] <-> 3 hydroxyoctanoic acid [cytosol]

177. R 3 Hydroxy acid transport diffusion C90   periplasm
   3 hydroxynonanoic acid [periplasm] <-> 3 hydroxynonanoic acid [cytosol]

178. R 3 Hydroxyphenyl acid transport diffusion C100   periplasm
   3 Hydroxy 10 phenyldecanoic acid [periplasm] <-> 3 Hydroxy 10 phenyldecanoic acid [cytosol]

179. R 3 Hydroxyphenyl acid transport diffusion C40   periplasm
   3 Hydroxyphenylbutanoic acid [periplasm] <-> 3 Hydroxyphenylbutanoic acid [cytosol]

180. R 3 Hydroxyphenyl acid transport diffusion C50   periplasm
   3 Hydroxy 5 phenylpentanoic acic [periplasm] <-> 3 Hydroxy 5 phenylpentanoic acic [cytosol]

181. R 3 Hydroxyphenyl acid transport diffusion C60   periplasm
   3 Hydroxy 6 phenylhexanoic acid [periplasm] <-> 3 Hydroxy 6 phenylhexanoic acid [cytosol]

182. R 3 Hydroxyphenyl acid transport diffusion C70   periplasm
   3 Hydroxy 7 phenylheptanoic acid [periplasm] <-> 3 Hydroxy 7 phenylheptanoic acid [cytosol]

183. R 3 Hydroxyphenyl acid transport diffusion C80   periplasm
   3 Hydroxy 8 phenyloctanoic acid [periplasm] <-> 3 Hydroxy 8 phenyloctanoic acid [cytosol]

184. R 3 Hydroxyphenyl acid transport diffusion C90   periplasm
   3 Hydroxy 9 phenylnonanoic acid [periplasm] <-> 3 Hydroxy 9 phenylnonanoic acid [cytosol]

185. R 3 Hydroxyacetylthio acid transport diffusion C40   periplasm
   3 Hydroxy 4 acetylthiobutanoic acid [periplasm] <-> 3 Hydroxy 4 acetylthiobutanoic acid [cytosol]

186. R 3 Hydroxyacetylthio acid transport diffusion C60   periplasm
   3 Hydroxy 6acetylthiohexanoic acid [periplasm] <-> 3 Hydroxy 6acetylthiohexanoic acid [cytosol]

187. D-ribose transport via ABC system (periplasm), EC 3.6.3.17
   ATP [cytosol] + H2O [cytosol] + D-Ribose [periplasm] -> ADP [cytosol] + H+ [cytosol] + Phosphate [cytosol] + D-Ribose [cytosol]
   Genes: PP_2455 and PP_2454 and PP_2456 and PP_2459

188. Antimonite ireversible transport via symport  periplasm
   H+ [periplasm] + Antimonite [periplasm] -> H+ [cytosol] + Antimonite [cytosol]

189. L-serine reversible transport via proton symport (periplasm)
   H+ [periplasm] + L-Serine [periplasm] <-> H+ [cytosol] + L-Serine [cytosol]
   Genes: PP_3589

190. L-serine via sodium symport (periplasm)
   Sodium [periplasm] + L-Serine [periplasm] -> Sodium [cytosol] + L-Serine [cytosol]
   Genes: PP_2443

191. Shikimate transport in via proton symport (periplasm)
   H+ [periplasm] + Shikimate [periplasm] -> H+ [cytosol] + Shikimate [cytosol]
   Genes: PP_2553

192. Sulfite transport via ABC system (periplasm)
   ATP [cytosol] + H2O [cytosol] + Sulfite [periplasm] -> ADP [cytosol] + H+ [cytosol] + Phosphate [cytosol] + Sulfite [cytosol]
   Genes: (PP_5168 and PP_5170 and PP_5169 and PP_4305) or (PP_5168 and PP_5171 and PP_5170 and PP_5169)

193. Sulfate transport via sodium symport
   Sodium [periplasm] + Sulfate [periplasm] -> Sodium [cytosol] + Sulfate [cytosol]
   Genes: PP_3931

194. Spermidine transport via ABC system (periplasm), EC 3.6.3.31
   ATP [cytosol] + H2O [cytosol] + Spermidine [periplasm] -> ADP [cytosol] + H+ [cytosol] + Phosphate [cytosol] + Spermidine [cytosol]
   Genes: PP_0411 and PP_0413 and PP_0414 and PP_0412

195. Succinate transport via proton symport (2 H) (periplasm)
   2 H+ [periplasm] + Succinate [periplasm] -> 2 H+ [cytosol] + Succinate [cytosol]
   Genes: PP_1188 or PP_2056 or PP_2255

196. Sulfoacetate transport via ABC system (periplasm)
   ATP [cytosol] + H2O [cytosol] + Sulfoacetate [periplasm] -> ADP [cytosol] + H+ [cytosol] + Phosphate [cytosol] + Sulfoacetate [cytosol]
   Genes: (PP_0233 and PP_0232 and PP_0231) or (PP_0237 and PP_0240 and PP_0239)

197. T4HCINNM transport via diffusion  periplasm
   Trans 4 Hydroxycinnamate [periplasm] <-> Trans 4 Hydroxycinnamate [cytosol]

198. Taurine transport via ABC system (periplasm), EC 3.6.3.36
   ATP [cytosol] + H2O [cytosol] + Taurine [periplasm] -> ADP [cytosol] + H+ [cytosol] + Phosphate [cytosol] + Taurine [cytosol]
   Genes: (PP_0233 and PP_0232 and PP_0231) or (PP_0237 and PP_0240 and PP_0239)

199. Thiocyanate transport via diffusion  periplasm to periplasm
   Thiocyanate [periplasm] <-> Thiocyanate [cytosol]
   Genes: PP_s0001

200. Thiol:disulfide reductase (DsbC)
   Protein disulfide isomerase II (oxidized) [periplasm] + Fused thiol:disulfide interchange protein (reduced) [cytosol] -> Protein disulfide isomerase II (reduced) [periplasm] + Fused thiol:disulfide interchange protein (oxidized) [cytosol]
   Genes: (PP_1469 and PP_0561) or (PP_1469 and PP_4235)

201. Thiol:disulfide reductase (DsbG)
   Fused thiol:disulfide interchange protein (reduced) [cytosol] + Periplasmic disulfide isomerase/thiol-disulphide oxidase (oxidized) [periplasm] -> Fused thiol:disulfide interchange protein (oxidized) [cytosol] + Periplasmic disulfide isomerase/thiol-disulphide oxidase (reduced) [periplasm]
   Genes: (PP_4235 and PP_4237) or (PP_0561 and PP_4237)

202. Thymine transport out via proton antiport  periplasm
   H+ [periplasm] + Thymine [periplasm] -> H+ [cytosol] + Thymine [cytosol]
   Genes: PP_4035

203. Trinitrotoluene transport via diffusion  periplasm to cytosol  irreversible
   2 4 6 Trinitrotoluene [periplasm] -> 2 4 6 Trinitrotoluene [cytosol]

204. Toluene transport via diffusion
   Toluene [periplasm] -> Toluene [cytosol]

205. L-tryptophan reversible transport via proton symport (periplasm)
   H+ [periplasm] + L-Tryptophan [periplasm] <-> H+ [cytosol] + L-Tryptophan [cytosol]
   Genes: PP_0927 or PP_4492

206. Tetracycline transport
   H+ [periplasm] + Tetracycline [periplasm] -> H+ [cytosol] + Tetracycline [cytosol]

207. L-tyrosine reversible transport via proton symport (periplasm)
   H+ [periplasm] + L-Tyrosine [periplasm] <-> H+ [cytosol] + L-Tyrosine [cytosol]
   Genes: PP_4492 or PP_4495 or PP_0927

208. UHBZ1t LPAREN pp RPAREN
   4-Hydroxybenzoate [periplasm] + H+ [periplasm] <-> 4-Hydroxybenzoate [cytosol] + H+ [cytosol]
   Genes: PP_1376

209. Uracil transport in via proton symport (periplasm)
   H+ [periplasm] + Uracil [periplasm] -> H+ [cytosol] + Uracil [cytosol]
   Genes: PP_0745 or PP_4290 or PP_3992 or PP_4643

210. Urea reversible transport via proton symport  2 H
   2 H+ [periplasm] + Urea [periplasm] -> 2 H+ [cytosol] + Urea [cytosol]
   Genes: PP_4302

211. Urea transport via facilitate diffusion (periplasm)
   Urea [periplasm] <-> Urea [cytosol]
   Genes: PP_1076

212. Uridine transport in via proton symport (periplasm)
   H+ [periplasm] + Uridine [periplasm] <-> H+ [cytosol] + Uridine [cytosol]

213. L-valine transport via ABC system (periplasm)
   ATP [cytosol] + H2O [cytosol] + L-Valine [periplasm] -> ADP [cytosol] + H+ [cytosol] + Phosphate [cytosol] + L-Valine [cytosol]
   Genes: (PP_1137 and PP_1138 and PP_1139 and PP_1140 and PP_1141) or (PP_4863 and PP_4864 and PP_4866 and PP_4867 and PP_4865) or (PP_1137 and PP_1138 and PP_1139 and PP_1140 and PP_1141) or (PP_1297 and PP_1299 and PP_1300 and PP_1298)

214. L-valine reversible transport via proton symport (periplasm)
   H+ [periplasm] + L-Valine [periplasm] <-> H+ [cytosol] + L-Valine [cytosol]
   Genes: PP_4184

215. Vanillateproton symport transport
   H+ [periplasm] + Vanillate [periplasm] <-> H+ [cytosol] + Vanillate [cytosol]
   Genes: PP_3740

216. Vanillinproton symport transport
   H+ [periplasm] + Vanillin [periplasm] <-> H+ [cytosol] + Vanillin [cytosol]
   Genes: PP_3740

217. Xanthine transport in via proton symport (periplasm)
   H+ [periplasm] + Xanthine [periplasm] -> H+ [cytosol] + Xanthine [cytosol]
   Genes: PP_3992 or PP_0745 or PP_4290 or PP_4643

218. Zinc transport out via antiport (periplasm)
   H+ [periplasm] + Potassium [periplasm] + Zinc [cytosol] -> H+ [cytosol] + Potassium [cytosol] + Zinc [periplasm]
   Genes: PP_0026

219. 4 Hydroxypentanoate transport via Na symport
   Sodium [periplasm] + 4 Hydroxypentanoate [periplasm] -> Sodium [cytosol] + 4 Hydroxypentanoate [cytosol]
   Genes: PP_2796 and PP_2797

220. 4 Oxopentanoate transport via Na symport
   Sodium [periplasm] + 4 Oxopentanoate [periplasm] -> Sodium [cytosol] + 4 Oxopentanoate [cytosol]
   Genes: PP_2796 and PP_2797

221. N Acetylmethionine sulfoximine transport citoplasm
   N Acetylmethionine sulfoximine [periplasm] <-> N Acetylmethionine sulfoximine [cytosol]

222. N Acetylphosphinothricin transport citoplasm
   N Acetylphosphinothricin [periplasm] <-> N Acetylphosphinothricin [cytosol]

223. D2ONE transport via diffusion periplasm
   2 Decanone [periplasm] <-> 2 Decanone [cytosol]

224. D3ONE transport via diffusion periplasm
   3 Decanone [periplasm] <-> 3 Decanone [cytosol]

225. D4ONE transport via diffusion periplasm
   4 Decanone [periplasm] <-> 4 Decanone [cytosol]

226. Methionine sulfoximine transport citoplasm
   Methionine sulfoximine [periplasm] <-> Methionine sulfoximine [cytosol]

227. N2ONE transport via diffusion periplasm
   2 Nonanone [periplasm] <-> 2 Nonanone [cytosol]

228. L Phosphinothricin transport citoplasm
   L Phosphinothricin [periplasm] <-> L Phosphinothricin [cytosol]

229. UND2ONE transport via diffusion periplasm
   2 Undecanone [periplasm] <-> 2 Undecanone [cytosol]

230. 6 Hydroxy Nicotinic acid transport via proton symport  periplasm
   6-Hydroxynicotinate [periplasm] + H+ [periplasm] <-> 6-Hydroxynicotinate [cytosol] + H+ [cytosol]
   Genes: PP_3940

231. 4-aminobutyrate transport in via proton symport (periplasm)
   4-Aminobutanoate [periplasm] + H+ [periplasm] -> 4-Aminobutanoate [cytosol] + H+ [cytosol]
   Genes: PP_4106 or PP_2543 or PP_2911 or PP_4756

232. Acetoacetate transport via proton symport  (periplasm)
   Acetoacetate [periplasm] + H+ [periplasm] <-> Acetoacetate [cytosol] + H+ [cytosol]
   Genes: PP_3124

233. Acetaldehyde reversible transport (periplasm)
   Acetaldehyde [periplasm] <-> Acetaldehyde [cytosol]

234. R  acetoin transport via proton symport  periplasm
   R Acetoin [periplasm] + H+ [periplasm] -> R Acetoin [cytosol] + H+ [cytosol]

235. Acetate reversible transport via proton symport (periplasm)
   Acetate [periplasm] + H+ [periplasm] <-> Acetate [cytosol] + H+ [cytosol]

236. Na+/Acetate symport (periplasm)
   Acetate [periplasm] + Sodium [periplasm] -> Acetate [cytosol] + Sodium [cytosol]
   Genes: PP_1743

237. Acetate transport in via proton symport
   Acetate [periplasm] + 2 H+ [periplasm] -> Acetate [cytosol] + 2 H+ [cytosol]
   Genes: PP_1188

238. Adenine transport via proton symport (reversible) (periplasm)
   Adenine [periplasm] + H+ [periplasm] <-> Adenine [cytosol] + H+ [cytosol]
   Genes: PP_4653

239. Adenosylcobalamin transport via ABC system (periplasm)
   Adenosylcobalamin [periplasm] + ATP [cytosol] + H2O [cytosol] -> Adenosylcobalamin [cytosol] + ADP [cytosol] + H+ [cytosol] + Phosphate [cytosol]
   Genes: (PP_0524 and PP_4687 and PP_4688) or (PP_0524 and PP_2417 and PP_2416)

240. AEP transport via ABC system periplasm
   2-Aminoethylphosphonate [periplasm] + ATP [cytosol] + H2O [cytosol] -> 2-Aminoethylphosphonate [cytosol] + ADP [cytosol] + H+ [cytosol] + Phosphate [cytosol]
   Genes: (PP_0825 and PP_0824 and PP_0826 and PP_0827) or (PP_5135 and PP_5137 and PP_5136)

241. Copper transport in via permease  no H
   Silver [periplasm] -> Silver [cytosol]

242. 2-oxoglutarate reversible transport via symport (periplasm)
   2-Oxoglutarate [periplasm] + H+ [periplasm] <-> 2-Oxoglutarate [cytosol] + H+ [cytosol]
   Genes: PP_1400

243. D-alanyl-D-alanine (DalaDala) transport via ABC system (periplasm)
   D-Alanyl-D-alanine [periplasm] + ATP [cytosol] + H2O [cytosol] -> ADP [cytosol] + D-Alanyl-D-alanine [cytosol] + H+ [cytosol] + Phosphate [cytosol]
   Genes: (PP_0882 or PP_0884 or PP_0885) and PP_0881 and PP_0880 and PP_0879 and PP_0878

244. L-alanine transport via ABC system (periplasm)
   L-Alanine [periplasm] + ATP [cytosol] + H2O [cytosol] -> ADP [cytosol] + L-Alanine [cytosol] + H+ [cytosol] + Phosphate [cytosol]
   Genes: PP_1137 and PP_1138 and PP_1139 and PP_1140 and PP_1141

245. L-alanine transport in via proton symport (periplasm)
   L-Alanine [periplasm] + H+ [periplasm] -> L-Alanine [cytosol] + H+ [cytosol]
   Genes: PP_4840

246. L-alanine transport in via sodium symport (periplasm)
   L-Alanine [periplasm] + Sodium [periplasm] -> L-Alanine [cytosol] + Sodium [cytosol]
   Genes: PP_0496

247. L-aspartate transport via ABC system (periplasm), EC 3.6.3.21
   L-Aspartate [periplasm] + ATP [cytosol] + H2O [cytosol] -> ADP [cytosol] + L-Aspartate [cytosol] + H+ [cytosol] + Phosphate [cytosol]
   Genes: (PP_1297 and PP_1299 and PP_1300 and PP_1298) or (PP_1071 and PP_1070 and PP_1068 and PP_1069)

248. L-aspartate transport in via proton symport (periplasm)
   L-Aspartate [periplasm] + H+ [periplasm] -> L-Aspartate [cytosol] + H+ [cytosol]
   Genes: PP_0137

249. Beta-alanine transport in via proton symport (periplasm)
   Beta-Alanine [periplasm] + H+ [periplasm] -> Beta-Alanine [cytosol] + H+ [cytosol]
   Genes: PP_4840 or PP_0284

250. Transport of (r)-3-hydroxybutanoate [extraorganism-cytosol](passive)
   (R)-3-Hydroxybutanoate [periplasm] + H+ [periplasm] -> (R)-3-Hydroxybutanoate [cytosol] + H+ [cytosol]
   Genes: PP_3074

251. Biliverdin transport via diffusion  periplasm to cytoplasm
   Biliverdin cytosol [periplasm] <-> Biliverdin cytosol [cytosol]

252. Butanediol  pasive diffusion
   R R 2 3 Butanediol [periplasm] <-> R R 2 3 Butanediol [cytosol]

253. Biotin transport via proton symport (periplasm)
   Biotin [periplasm] + H+ [periplasm] -> Biotin [cytosol] + H+ [cytosol]

254. Butanesulfonate transport via ABC system (periplasm)
   ATP [cytosol] + Butanesulfonate [periplasm] + H2O [cytosol] -> ADP [cytosol] + Butanesulfonate [cytosol] + H+ [cytosol] + Phosphate [cytosol]
   Genes: (PP_0237 and PP_0240 and PP_0239) or (PP_0233 and PP_0232 and PP_0231)

255. Choline  sodium cotransport
   Choline [periplasm] + Sodium [periplasm] -> Choline [cytosol] + Sodium [cytosol]
   Genes: PP_5061 or PP_0229 or PP_3957 or PP_5374

256. Chorismate reversible transport via proton symport  periplasm
   Chorismate [periplasm] + H+ [periplasm] <-> Chorismate [cytosol] + H+ [cytosol]

257. Cinnamic acid transport  diffusion  periplasm
   Trans-Cinnamate [cytosol] <-> Trans-Cinnamate [periplasm]

258. Citrate transport via sodium symport  periplasm
   Citrate [periplasm] + Sodium [periplasm] -> Citrate [cytosol] + Sodium [cytosol]
   Genes: PP_1416 and PP_1417 and PP_1418

259. Citrate proton symport periplasm
   Citrate [periplasm] + H+ [periplasm] <-> Citrate [cytosol] + H+ [cytosol]
   Genes: PP_2703 or PP_2057 or PP_0147

260. Chloramphenicol transport via diffusion  periplasm to cytosol
   Chloramphenicol [periplasm] -> Chloramphenicol [cytosol]

261. CO2 transporter via diffusion (periplasm)
   CO2 [periplasm] <-> CO2 [cytosol]
   Genes: PP_s0001

262. Cobalt transport out via proton antiporter (periplasm)
   Co2+ [cytosol] + H+ [periplasm] + Potassium [periplasm] -> Co2+ [periplasm] + H+ [cytosol] + Potassium [cytosol]
   Genes: PP_0026

263. Conyferyl alcohol transport via diffusion   periplasm
   Coniferol [periplasm] <-> Coniferol [cytosol]

264. Co transport via diffusion (periplasm to cytosol)
   Carbon monoxide [periplasm] <-> Carbon monoxide [cytosol]
   Genes: PP_s0001

265. D-alanine transport via ABC peptide transporter
   D-Alanine [periplasm] + ATP [cytosol] + H2O [cytosol] -> ADP [cytosol] + D-Alanine [cytosol] + H+ [cytosol] + Phosphate [cytosol]
   Genes: PP_4863 and PP_4864 and PP_4866 and PP_4867 and PP_4865

266. D-alanine transport in via proton symport (periplasm)
   D-Alanine [periplasm] + H+ [periplasm] -> D-Alanine [cytosol] + H+ [cytosol]
   Genes: PP_4840

267. M-diaminopimelic acid ABC transport (periplasm)
   Meso-2,6-Diaminoheptanedioate [periplasm] + ATP [cytosol] + H2O [cytosol] -> Meso-2,6-Diaminoheptanedioate [cytosol] + ADP [cytosol] + H+ [cytosol] + Phosphate [cytosol]

268. DOPA transport  periplasm
   Dopamine [periplasm] <-> Dopamine [cytosol]

269. D phenylalanine reversible transport via proton symport  periplasm
   H+ [periplasm] + D-phenylalanine [periplasm] <-> H+ [cytosol] + D-phenylalanine [cytosol]

270. D-serine transport in via proton symport (periplasm)
   H+ [periplasm] + D-Serine [periplasm] -> H+ [cytosol] + D-Serine [cytosol]
   Genes: PP_4840

271. D tyrosine reversible transport via proton symport  periplasm
   H+ [periplasm] + D Tyrosine [periplasm] <-> H+ [cytosol] + D Tyrosine [cytosol]

272. D-lactate transport via proton symport (periplasm)
   H+ [periplasm] + D-Lactate [periplasm] <-> H+ [cytosol] + D-Lactate [cytosol]
   Genes: PP_4735

273. H+/Isovalerate symport (periplasm)
   3-Methylbutanoic acid [periplasm] + H+ [periplasm] -> 3-Methylbutanoic acid [cytosol] + H+ [cytosol]

274. 3OXOADPt LPAREN pp RPAREN
   3-Oxoadipate [periplasm] + H+ [periplasm] <-> 3-Oxoadipate [cytosol] + H+ [cytosol]
   Genes: PP_1378

275. 3,4DHBZ1t LPAREN pp RPAREN
   3,4-Dihydroxybenzoate [periplasm] + H+ [periplasm] <-> 3,4-Dihydroxybenzoate [cytosol] + H+ [cytosol]
   Genes: PP_1376

276. Chromate transport via ABC system (periplasm)
   ATP [cytosol] + Chromate [periplasm] + H2O [cytosol] -> ADP [cytosol] + Chromate [cytosol] + H+ [cytosol] + Phosphate [cytosol]
   Genes: (PP_5168 and PP_5171 and PP_5170 and PP_5169) or (PP_5168 and PP_5170 and PP_5169 and PP_4305)

277. Chromate transport out via proton antiport (cytoplasm to periplasm)
   Chromate [cytosol] + H+ [periplasm] -> Chromate [periplasm] + H+ [cytosol]
   Genes: PP_2556

278. L-cysteine uptake via ABC system (periplasm), EC 3.6.3.21
   ATP [cytosol] + L-Cysteine [periplasm] + H2O [cytosol] -> ADP [cytosol] + L-Cysteine [cytosol] + H+ [cytosol] + Phosphate [cytosol]
   Genes: PP_0225 and PP_0227 and PP_0226

279. L-cysteine export via facilitated transport
   L-Cysteine [cytosol] -> L-Cysteine [periplasm]
   Genes: PP_2872

280. L-homoserineserine efflux via proton symport
   H+ [periplasm] + L-Homoserine [cytosol] -> H+ [cytosol] + L-Homoserine [periplasm]
   Genes: PP_2239

281. L homoserine via proton symport
   H+ [periplasm] + L-Homoserine [periplasm] -> H+ [cytosol] + L-Homoserine [cytosol]

282. Protoheme transport via ABC system  periplasm to cytosol
   ATP [cytosol] + H2O [cytosol] + Protoheme [periplasm] -> ADP [cytosol] + H+ [cytosol] + Phosphate [cytosol] + Protoheme [cytosol]
   Genes: PP_4689 and PP_4687 and PP_4688 and PP_4686

283. Protoheme transport via ABC system (periplasm), EC 3.6.3.41
   ATP [cytosol] + H2O [cytosol] + Protoheme [cytosol] -> ADP [cytosol] + H+ [cytosol] + Protoheme [periplasm] + Phosphate [cytosol]
   Genes: PP_4327 and PP_4326 and PP_4325

284. L-threonine transport via ABC system (periplasm)
   ATP [cytosol] + H2O [cytosol] + L-Threonine [periplasm] -> ADP [cytosol] + H+ [cytosol] + Phosphate [cytosol] + L-Threonine [cytosol]
   Genes: PP_1137 and PP_1138 and PP_1139 and PP_1140 and PP_1141

285. L-threonine efflux transport via proton antiport (periplasm)
   H+ [periplasm] + L-Threonine [cytosol] -> H+ [cytosol] + L-Threonine [periplasm]
   Genes: PP_2239

286. L-threonine  via sodium symport (periplasm)
   Sodium [periplasm] + L-Threonine [periplasm] -> Sodium [cytosol] + L-Threonine [cytosol]
   Genes: PP_2443

Subsystem: Transport, Inner Membrane